AGORA2 Mycobacterium avium subsp paratuberculosis S5: Pyruvate metabolism
Organism: Mycobacterium avium subsp paratuberculosis S5
20 reactions and 57 genes.
Reactions are grouped by the subsystem they have in other AGORA2 strains.

- Aminoacetaldehyde + Water + Nicotinamide adenine dinucleotide <-> Glycine + 2 proton + Nicotinamide adenine dinucleotide - reduced in the cytoplasm. aldehyde dehydrogenase (aminoacetaldehyde, nad[c]) (EC 1.2.1.3), encoded by WP_003875944.1 or D522_RS03230 or D522_RS19350 or WP_003873756.1 or WP_031350714.1 or D522_RS14725 or WP_003874510.1 or D522_RS12710 or D522_RS12025 or WP_003875945.1 or D522_RS05300 or D522_RS12705 or WP_003878690.1 or WP_010948959.1 or WP_003875763.1 or D522_RS04310 or D522_RS18620 or D522_RS20695 or WP_003875492.1.
- (R)-Acetoin <-> (S)-Acetoin in the cytoplasm. (R)-Acetoin racemase, encoded by WP_003872544.1 or D522_RS07110.
- Nicotinamide adenine dinucleotide + (S)-2-Hydroxyglutarate <-> 2-Oxoglutarate + proton + Nicotinamide adenine dinucleotide - reduced in the cytoplasm. (S)-alpha-hydroxyglutarate dehydrogenase, encoded by WP_003875009.1.
- Carbon dioxide + Nicotinamide adenine dinucleotide - reduced + Succinyl-CoA -> 2-Oxoglutarate + Coenzyme A + Nicotinamide adenine dinucleotide in the cytoplasm. 2-Oxogluterate synthase (EC 1.2.4.2, 1.8.1.4, 2.3.1.61), encoded by D522_RS13415 or D522_RS13415.
- D-Glyceraldehyde + proton + Nicotinamide adenine dinucleotide - reduced <-> Glycerol + Nicotinamide adenine dinucleotide in the cytoplasm. alcohol dehydrogenase (glycerol) (EC 1.1.1.1), encoded by D522_RS19010 or WP_003873252.1 or WP_003877947.1 or WP_003879036.1 or D522_RS19035 or D522_RS09395 or D522_RS18565 or WP_003874174.1 or D522_RS09600 or D522_RS16385.
- Water + (S)-lactaldehyde + Nicotinamide adenine dinucleotide -> 2 proton + L-lactate + Nicotinamide adenine dinucleotide - reduced in the cytoplasm. Lactaldehyde Dehydrogenase (EC 1.2.1.22), encoded by D522_RS18085.
- L-lactate -> Acetaldehyde + Formate in the cytoplasm. S lactate acetaldehyde lyase formate forming, encoded by D522_RS20790.
- Acetaldehyde + Coenzyme A + Nicotinamide adenine dinucleotide <-> Acetyl-CoA + proton + Nicotinamide adenine dinucleotide - reduced in the cytoplasm. acetaldehyde dehydrogenase (acetylating) (EC 1.2.1.10), encoded by WP_003875690.1.
- Acetyl-CoA + Carboxybiotin-carboxyl-carrier protein -> Holocarboxylase (biotin covalent bound to Lys residue of apoC) + Malonyl-CoA in the cytoplasm. Acetyl-CoA:carbon-dioxide ligase (ADP-forming) (EC 6.4.1.2), encoded by D522_RS04725 and D522_RS04725.
- Acetyl-CoA + hydrogenphosphate <-> Acetyl phosphate + Coenzyme A in the cytoplasm. phosphotransacetylase (EC 2.3.1.8), encoded by WP_003879266.1 or D522_RS20350.
- Acetate + ATP <-> Acetyl phosphate + ADP in the cytoplasm. acetate kinase (EC 2.7.2.1), encoded by D522_RS20355 or WP_003873824.1.
- Acetyl phosphate + Water -> Acetate + proton + hydrogenphosphate in the cytoplasm. acylphosphatase (2) (EC 3.6.1.7), encoded by D522_RS15835.
- 2 Ferricytochrome c + L-lactate -> 2 Ferrocytochrome C + 2 proton + Pyruvate in the cytoplasm. L-Lactate dehydrogenase, irreversible, encoded by D522_RS09465.
- 2-Oxobutanoate + proton + Pyruvate -> (S)-2-Aceto-2-hydroxybutanoate + Carbon dioxide in the cytoplasm. 2-aceto-2-hydroxybutanoate synthase (EC 2.2.1.6), encoded by WP_003879128.1 or WP_010949392.1 or WP_003879126.1 or WP_003875044.1 or WP_003873469.1.
- proton + Pyruvate -> Acetaldehyde + Carbon dioxide in the cytoplasm. pyruvate decarboxylase (EC 4.1.1.1), encoded by D522_RS04445 or WP_003877322.1 or WP_003877322.1 or D522_RS04445.
- L-lactate + Ubiquinone-8 -> Pyruvate + Ubiquinol-8 in the cytoplasm. L-Lactate dehydrogenase (ubiquinone) (EC 1.1.2.3), encoded by D522_RS09465.
- L-lactate + Menaquinone 8 -> Menaquinol 8 + Pyruvate in the cytoplasm. L-Lactate dehydrogenase (menaquinone) (EC 1.1.2.3), encoded by D522_RS09465.
- Carbon dioxide + Water + Phosphoenolpyruvate -> proton + Oxaloacetate + hydrogenphosphate in the cytoplasm. phosphoenolpyruvate carboxylase (EC 4.1.1.31), encoded by WP_003877648.1 or D522_RS07280 or D522_RS17210.
- Water + (R)-S-lactoylglutathionate(1-) -> Reduced glutathione + proton + D-lactate in the cytoplasm. Hydroxyacylglutathione Hydrolase (EC 3.1.2.6), encoded by D522_RS06685.
- Reduced glutathione + methylglyoxal -> (R)-S-lactoylglutathionate(1-) in the cytoplasm. Lactoylglutathione Lyase (EC 4.4.1.5), encoded by WP_003874410.1 or D522_RS19435 or WP_033714339.1.